iVnat (biosustain/iVnat): Pentose phosphate pathway
Organism: an organism or community that the file does not name
21 reactions and 43 genes.
The model file names no subsystems; reactions are grouped by the subsystem or pathway that their identifiers have in BiGG, VMH, KEGG or MetaCyc, so a group may be only a fragment of its pathway.

1. beta-D-Glucose:NAD+ 1-oxoreductase, EC 1.1.1.118, 1.1.1.47
   beta D Glucose + NAD <-> NADH + H plus + Gluconolactone  (cytosol_0)
   Genes: PN96_RS19005 or PN96_RS19005

2. ATP:D-ribose 5-phosphotransferase, EC 2.7.1.15
   D_Ribose + ATP <-> ribose 5 phosphate + H plus + ADP  (cytosol_0)
   Genes: PN96_RS19970 or PN96_RS19970_CDS_1

3. D ribose 5 phosphate aldose ketose isomerase, EC 5.3.1.6
   ribose 5 phosphate <-> D Ribulose5 phosphate  (cytosol_0)
   Genes: PN96_RS00955

4. D-Ribulose-5-phosphate 3-epimerase, EC 5.1.3.1
   D Ribulose5 phosphate <-> D Xylulose5 phosphate  (cytosol_0)
   Genes: (PN96_RS15085_CDS_1 or PN96_RS15085) or (PN96_RS12380 or PN96_RS12380_CDS_1)

5. Sedoheptulose 7 phosphate D glyceraldehyde 3 phosphate glycolaldehyde transferase, EC 2.2.1.1
   Sedoheptulose7_phosphate + Glyceraldehyde3_phosphate <-> ribose 5 phosphate + D Xylulose5 phosphate  (cytosol_0)
   Genes: PN96_RS18410_CDS_1 or PN96_RS00910_CDS_1 or PN96_RS00910 or PN96_RS18410

6. ATP D ribose 5 phosphate diphosphotransferase, EC 2.7.6.1
   ribose 5 phosphate + ATP <-> AMP + H plus + PRPP  (cytosol_0)
   Genes: (PN96_RS09870 or PN96_RS09870_CDS_1) or PN96_RS01090_CDS_1

7. ATP:2-dehydro-3-deoxy-D-gluconate 6-phosphotransferase, EC 2.7.1.178, 2.7.1.45
   2 keto 3 deoxygluconate + ATP <-> H plus + 2 Keto 3 deoxy 6 phosphogluconate + ADP  (cytosol_0)
   Genes: PN96_RS16770

8. ATP R glycerate 2 phosphotransferase, EC 2.7.1.-, 2.7.1.165, 2.7.1.31
   Glycerate + ATP <-> H plus + 2 Phospho D glycerate + ADP  (cytosol_0)
   Genes: PN96_RS22225_CDS_1 or PN96_RS22225 or PN96_RS15860

9. beta-D-Glucose:NADP+ 1-oxoreductase, EC 1.1.1.119, 1.1.1.47
   beta D Glucose + NADP <-> H plus + Gluconolactone + NADPH  (cytosol_0)
   Genes: PN96_RS19005 or PN96_RS19005

10. Deoxyribokinase, EC 2.7.1.15
   H plus + deoxyribose 5 phosphate + ADP <-> ATP + Thyminose  (cytosol_0)
   Genes: PN96_RS19970_CDS_1 or PN96_RS19970

11. D-Gluconate:(acceptor) 2-oxidoreductase, EC 1.1.99.3
   H plus + FAD + GLCN <-> FADH2 + 2 Dehydro D gluconate  (cytosol_0)
   Genes: PN96_RS06730 or PN96_RS06735 or PN96_RS06725

12. ATP:D-Gluconate 6-phosphotransferase, EC 2.7.1.12
   GLCN + ATP <-> H plus + 6 Phospho D gluconate + ADP  (cytosol_0)
   Genes: (PN96_RS13240 or PN96_RS19555) or (PN96_RS19555 or PN96_RS13240)

13. beta-D-Glucose-6-phosphate:NADP+ 1-oxoreductase, EC 1.1.1.49
   beta D Glucose 6 phosphate + NADP <-> H plus + 6 phospho D glucono 1 5 lactone + NADPH  (cytosol_0)
   Genes: (PN96_RS21965 or PN96_RS05360) or (PN96_RS21965_CDS_1 or PN96_RS05360_CDS_1)

14. 6-Phospho-D-glucono-1,5-lactone lactonohydrolase, EC 3.1.1.31
   H2O + 6 phospho D glucono 1 5 lactone -> H plus + 6 Phospho D gluconate  (cytosol_0)
   Genes: PN96_RS05365 or PN96_RS05365_CDS_1

15. 6 Phospho D gluconate hydro lyase2 dehydro 3 deoxy 6 phospho D gluconate forming, EC 4.2.1.12
   6 Phospho D gluconate -> H2O + 2 Keto 3 deoxy 6 phosphogluconate  (cytosol_0)
   Genes: PN96_RS13245_CDS_1 or PN96_RS13245

16. 2 dehydro 3 deoxy D gluconate 6 phosphate D glyceraldehyde 3 phosphate lyase, EC 4.1.2.-, 4.1.2.14
   2 Keto 3 deoxy 6 phosphogluconate <-> Pyruvate + Glyceraldehyde3_phosphate  (cytosol_0)
   Genes: (PN96_RS16775 or PN96_RS13230) and (PN96_RS13230 or PN96_RS16775)

17. sedoheptulose 7 phosphate D glyceraldehyde 3 phosphate glyceronetransferase, EC 2.2.1.2
   Sedoheptulose7_phosphate + Glyceraldehyde3_phosphate <-> D fructose 6 phosphate + D Erythrose4 phosphate  (cytosol_0)
   Genes: PN96_RS18415 or PN96_RS18415_CDS_1

18. 2 deoxy D ribose 5 phosphate acetaldehyde lyase D glyceraldehyde 3 phosphate forming, EC 4.1.2.4
   deoxyribose 5 phosphate <-> Glyceraldehyde3_phosphate + Acetaldehyde  (cytosol_0)
   Genes: PN96_RS01770_CDS_1 or PN96_RS01770

19. 6-Phospho-D-gluconate:NADP+ 2-oxidoreductase (decarboxylating), EC 1.1.1.351, 1.1.1.44
   6 Phospho D gluconate + NADP -> CO2 + D Ribulose5 phosphate + NADPH  (cytosol_0)
   Genes: PN96_RS21960 or PN96_RS05370

20. D-Ribose 1,5-phosphomutase, EC 5.4.2.2, 5.4.2.7
   Ribose 1 phosphate <-> ribose 5 phosphate  (cytosol_0)
   Genes: (PN96_RS01780_CDS_1 or PN96_RS01780) or PN96_RS14555

21. 2-Deoxy-D-ribose 1-phosphate 1,5-phosphomutase, EC 5.4.2.7
   deoxyribose 1 phosphate <-> deoxyribose 5 phosphate  (cytosol_0)
   Genes: (PN96_RS01780 or PN96_RS01780_CDS_1) or PN96_RS14555